AGORA2 Staphylococcus aureus M0363: NAD metabolism
Organism: Staphylococcus aureus M0363
10 reactions and 7 genes.

1. NAD Kinase (NADK), EC 2.7.1.23
   ATP + NAD+ -> ADP + H+ + NADP+  (cytosol)
   Genes: UGY_RS08295
   Rhea 18632; KEGG R00104; MetaNetX MNXR101882

2. NAD kinase (dTTP) (NADK2), EC 2.7.1.23
   dTTP + NAD+ -> dTDP + H+ + NADP+  (cytosol)
   Genes: UGY_RS08295
   MetaNetX MNXR94325

3. Purine-Nucleoside Phosphorylase (PNP), EC 2.4.2.-, 2.4.2.1
   phosphate + N-Ribosylnicotinamide <-> H+ + Nicotinamide + alpha-D-Ribose 1-phosphate  (cytosol)
   Genes: UGY_RS04195
   KEGG R02294; MetaNetX MNXR103048

4. nicotinamidase (NNAM), EC 3.5.1.19
   H2O + Nicotinamide -> Nicotinate + Ammonium  (cytosol)
   Genes: UGY_RS13250
   MetaNetX MNXR83458

5. NAPRTase (NAPRT), EC 2.4.2.11
   H+ + Nicotinate + 5-Phospho-alpha-D-ribose 1-diphosphate -> Nicotinate D-ribonucleotide + Diphosphate  (cytosol)
   Genes: UGY_RS13225
   MetaNetX MNXR101910

6. Nicotinate-Nucleotide Adenylyltransferase (NNATr), EC 2.7.7.1, 2.7.7.18
   ATP + H+ + Nicotinate D-ribonucleotide -> Deamino-NAD+ + Diphosphate  (cytosol)
   Genes: 1158525.3.1496_4.peg
   Rhea 22863; KEGG R03005; MetaNetX MNXR101978

7. NAD synthase (nh3) (NADS1), EC 6.3.1.5, 6.3.5.1
   ATP + Deamino-NAD+ + Ammonium -> AMP + H+ + NAD+ + Diphosphate  (cytosol)
   Genes: 1158525.3.1809.peg
   Rhea 21191; KEGG R00189; MetaNetX MNXR101897

8. Nicotinate-nucleotide dimethylbenzimidazole phosphoribosyltransferase (NNDMBRT), EC 2.4.2.21
   5,6-Dimethylbenzimidazole + Nicotinate D-ribonucleotide -> N1-(5-Phospho-alpha-D-ribosyl)-5,6-dimethylbenzimidazole + H+ + Nicotinate  (cytosol)
   MetaNetX MNXR3837

9. nucleotide phosphatase (NP1_r), EC 2.4.2.1
   H+ + Nicotinate + alpha-D-Ribose 1-phosphate <-> Nicotinate D-ribonucleoside + phosphate  (cytosol)
   Genes: UGY_RS04195
   MetaNetX MNXR3856

10. Nicotinate D-Ribonucleotide Phosphohydrolase (NT5C), EC 3.1.3.-, 3.1.3.5
   H2O + Nicotinate D-ribonucleotide -> Nicotinate D-ribonucleoside + phosphate  (cytosol)
   Genes: UGY_RS17175
   Rhea 30938; KEGG R03346; MetaNetX MNXR102027

Genes: UGY_RS08295, 1158525.3.1809.peg, UGY_RS13225, UGY_RS13250, 1158525.3.1496_4.peg, UGY_RS04195, UGY_RS17175